Cofactor and Prosthetic Group Biosynthesis in an organism or community that the file does not name
Subsystem of SRR9205690.asm1 (Gibbons-Lab/2021_microbiome_course_data), a genome-scale metabolic model of an organism or community that the file does not name. It holds 90 reactions and 77 genes.
The model file names no subsystems; reactions are grouped by the subsystem or pathway that their identifiers have in BiGG, VMH, KEGG or MetaCyc, so a group may be only a fragment of its pathway.

1. 4-aminobenzoate synthase (ADCL), EC 4.1.3.38
   4-amino-4-deoxychorismate → 4-Aminobenzoate + H+ + Pyruvate  (cytosol)
   Genes: k141_43_52 or k141_44_31

2. Dihydropteroate synthase (DHPS2), EC 2.5.1.15
   4-Aminobenzoate + 6-hydroxymethyl-dihydropterin pyrophosphate → Dihydropteroate + Diphosphate  (cytosol)
   Genes: k141_53_204

3. Dihydrofolate synthase (DHFS), EC 6.3.2.12, 6.3.2.17
   ATP + Dihydropteroate + L-Glutamate → ADP + 7,8-Dihydrofolate + H+ + Phosphate  (cytosol)
   Genes: k141_62_47

4. Dihydrofolate reductase (DHFR), EC 1.5.1.3
   7,8-Dihydrofolate + H+ + Nicotinamide adenine dinucleotide phosphate - reduced ⇌ Nicotinamide adenine dinucleotide phosphate + 5,6,7,8-Tetrahydrofolate  (cytosol)
   Genes: k141_35_133 or k141_35_134 or k141_48_57 or k141_53_204

5. 1-deoxy-D-xylulose 5-phosphate synthase (DXPS), EC 2.2.1.7
   Glyceraldehyde 3-phosphate + H+ + Pyruvate → CO2 + 1-deoxy-D-xylulose 5-phosphate  (cytosol)
   Genes: k141_62_159

6. 1-deoxy-D-xylulose reductoisomerase (DXPRIi), EC 1.1.1.267
   1-deoxy-D-xylulose 5-phosphate + H+ + Nicotinamide adenine dinucleotide phosphate - reduced → 2-C-methyl-D-erythritol 4-phosphate + Nicotinamide adenine dinucleotide phosphate  (cytosol)
   Genes: k141_53_190

7. 2-C-methyl-D-erythritol 4-phosphate cytidylyltransferase (MEPCT), EC 2.7.7.60
   2-C-methyl-D-erythritol 4-phosphate + CTP + H+ → 4-(cytidine 5'-diphospho)-2-C-methyl-D-erythritol + Diphosphate  (cytosol)
   Genes: k141_51_65

8. 4-(cytidine 5'-diphospho)-2-C-methyl-D-erythritol kinase (CDPMEK), EC 2.7.1.148
   4-(cytidine 5'-diphospho)-2-C-methyl-D-erythritol + ATP → 2-phospho-4-(cytidine 5'-diphospho)-2-C-methyl-D-erythritol + ADP + H+  (cytosol)
   Genes: k141_51_48

9. 2-C-methyl-D-erythritol 2,4-cyclodiphosphate synthase (MECDPS), EC 4.6.1.12
   2-phospho-4-(cytidine 5'-diphospho)-2-C-methyl-D-erythritol → 2-C-methyl-D-erythritol 2,4-cyclodiphosphate + CMP  (cytosol)
   Genes: k141_58_9

10. 2C-methyl-D-erythritol 2,4 cyclodiphosphate dehydratase (MECDPDH2)
   2-C-methyl-D-erythritol 2,4-cyclodiphosphate + Nicotinamide adenine dinucleotide - reduced → 1-hydroxy-2-methyl-2-(E)-butenyl 4-diphosphate + H2O + Nicotinamide adenine dinucleotide  (cytosol)
   Genes: k141_62_126

11. 1-hydroxy-2-methyl-2-(E)-butenyl 4-diphosphate reductase (dmpp) (DMPPS), EC 1.17.1.2
   1-hydroxy-2-methyl-2-(E)-butenyl 4-diphosphate + H+ + Nicotinamide adenine dinucleotide - reduced → Dimethylallyl diphosphate + H2O + Nicotinamide adenine dinucleotide  (cytosol)
   Genes: k141_62_345 or k141_62_42

12. Dimethylallyltranstransferase (DMATT), EC 2.5.1.1
   Dimethylallyl diphosphate + Isopentenyl diphosphate → Geranyl diphosphate + Diphosphate  (cytosol)
   Genes: k141_62_117 or k141_72_60

13. Geranyltranstransferase (GRTT), EC 2.5.1.10
   Geranyl diphosphate + Isopentenyl diphosphate → Farnesyl diphosphate + Diphosphate  (cytosol)
   Genes: k141_40_46 or k141_62_117 or k141_72_60

14. Octaprenyl pyrophosphate synthase (OCTDPS), EC 2.5.1.90
   Farnesyl diphosphate + 5 Isopentenyl diphosphate → All-trans-Octaprenyl diphosphate + 5 Diphosphate  (cytosol)
   Genes: k141_72_60

15. 1,4-dihydroxy-2-naphthoate octaprenyltransferase (DHNAOT4), EC 2.5.1.74
   1,4-Dihydroxy-2-naphthoate + H+ + All-trans-Octaprenyl diphosphate → 2-Demethylmenaquinol 8 + CO2 + Diphosphate  (cytosol)
   Genes: k141_68_71 and k141_72_70

16. S-adenosylmethione:2-demthylmenaquinole methyltransferase (menaquinone 8) (AMMQLT8), EC 2.1.1.163
   2-Demethylmenaquinol 8 + S-Adenosyl-L-methionine → S-Adenosyl-L-homocysteine + H+ + Menaquinol 8  (cytosol)
   Genes: k141_72_167

17. Hydroxybenzoate octaprenyltransferase (HBZOPT), EC 2.5.1.39
   4-Hydroxybenzoate + All-trans-Octaprenyl diphosphate → 3-Octaprenyl-4-hydroxybenzoate + Diphosphate  (cytosol)
   Genes: k141_68_71

18. Octaprenyl-hydroxybenzoate decarboxylase (OPHBDC), EC 4.1.1.98
   3-Octaprenyl-4-hydroxybenzoate + H+ → 2-Octaprenylphenol + CO2  (cytosol)
   Genes: k141_17_23 or k141_72_70

19. 2-Octaprenylphenol hydroxylase (OPHHX)
   2-Octaprenylphenol + 0.5 O2 → 2-Octaprenyl-6-hydroxyphenol  (cytosol)

20. Undecaprenyl diphosphate synthase (UDCPDPS), EC 2.5.1.31
   Farnesyl diphosphate + 8 Isopentenyl diphosphate + H+ → 8 Diphosphate + Undecaprenyl diphosphate  (cytosol)
   Genes: k141_40_46 or (k141_40_46 and k141_72_60)

21. 1-hydroxy-2-methyl-2-(E)-butenyl 4-diphosphate reductase (ipdp) (IPDPS), EC 1.17.1.2
   1-hydroxy-2-methyl-2-(E)-butenyl 4-diphosphate + H+ + Nicotinamide adenine dinucleotide - reduced → H2O + Isopentenyl diphosphate + Nicotinamide adenine dinucleotide  (cytosol)
   Genes: k141_62_345 or k141_62_42

22. Pyridoxine 5'-phosphate synthase (PDX5PS)
   1-deoxy-D-xylulose 5-phosphate + Nicotinamide adenine dinucleotide + O-Phospho-4-hydroxy-L-threonine → CO2 + 2 H2O + H+ + Nicotinamide adenine dinucleotide - reduced + Pyridoxine 5'-phosphate + Phosphate  (cytosol)
   Genes: k141_40_44 or k141_62_332

23. Pyridoxine 5'-phosphate oxidase (anaerboic (PDX5PO2)
   Nicotinamide adenine dinucleotide + Pyridoxine 5'-phosphate → H+ + Nicotinamide adenine dinucleotide - reduced + Pyridoxal 5'-phosphate  (cytosol)

24. D-alanine transaminase (ALATA_D2)
   D-Alanine + Pyridoxal 5'-phosphate → Pyridoxamine 5'-phosphate + Pyruvate  (cytosol)
   Genes: k141_48_58

25. Alanine transaminase (ALATA_L2)
   L-Alanine + Pyridoxal 5'-phosphate → Pyridoxamine 5'-phosphate + Pyruvate  (cytosol)
   Genes: k141_48_58

26. Pyridoxal 5-phosphate synthase (PYDXS), EC 4.3.3.6
   Glyceraldehyde 3-phosphate + L-Glutamine + D-Ribulose 5-phosphate ⇌ L-Glutamate + 3 H2O + H+ + Phosphate + Pyridoxal 5'-phosphate  (cytosol)

27. Glutamyl-tRNA synthetase (GLUTRS), EC 6.1.1.17, 6.1.1.24
   ATP + L-Glutamate + TRNA (Glu) → AMP + L-Glutamyl-tRNA(Glu) + Diphosphate  (cytosol)
   Genes: k141_20_34 or k141_25_4

28. Glutamyl-tRNA reductase (GLUTRR), EC 1.2.1.70
   L-Glutamyl-tRNA(Glu) + H+ + Nicotinamide adenine dinucleotide phosphate - reduced → L-Glutamate 1-semialdehyde + Nicotinamide adenine dinucleotide phosphate + TRNA (Glu)  (cytosol)

29. GSEALD
   L-Glutamate 1-semialdehyde + H2O + Nicotinamide adenine dinucleotide phosphate → L-Glutamate + 2 H+ + Nicotinamide adenine dinucleotide phosphate - reduced  (cytosol)

30. O-Phospho-4-hydroxy-L-threonine:2-oxoglutarate aminotransferase (OHPBAT), EC 2.6.1.52
   L-Glutamate + 2-Oxo-3-hydroxy-4-phosphobutanoate ⇌ 2-Oxoglutarate + O-Phospho-4-hydroxy-L-threonine  (cytosol)
   Genes: k141_68_160

31. 2-succinyl-5-enolpyruvyl-6-hydroxy-3-cyclohexene-1-carboxylate synthase (SEPHCHCS), EC 2.2.1.9
   2-Oxoglutarate + H+ + Isochorismate → 2-succinyl-5-enolpyruvyl-6-hydroxy-3-cyclohexene-1-carboxylate + CO2  (cytosol)

32. 2-succinyl-6-hydroxy-2,4-cyclohexadiene 1-carboxylate synthase (SHCHCS3), EC 4.2.99.20
   2-succinyl-5-enolpyruvyl-6-hydroxy-3-cyclohexene-1-carboxylate → 2-Succinyl-6-hydroxy-2,4-cyclohexadiene-1-carboxylate + Pyruvate  (cytosol)
   Genes: k141_40_55

33. O-succinylbenzoate-CoA synthase (SUCBZS), EC 4.2.1.113
   2-Succinyl-6-hydroxy-2,4-cyclohexadiene-1-carboxylate → H2O + O-Succinylbenzoate  (cytosol)

34. O-succinylbenzoate-CoA ligase (SUCBZL), EC 6.2.1.26
   ATP + Coenzyme A + O-Succinylbenzoate → AMP + Diphosphate + O-Succinylbenzoyl-CoA  (cytosol)
   Genes: k141_68_73

35. Naphthoate synthase (NPHS), EC 4.1.3.36
   O-Succinylbenzoyl-CoA → Coenzyme A + 1,4-Dihydroxy-2-naphthoate  (cytosol)

36. 4-Hydroxy-L-threonine synthase (4HTHRS), EC 4.2.3.1
   H2O + O-Phospho-4-hydroxy-L-threonine → 4-Hydroxy-L-threonine + Phosphate  (cytosol)
   Genes: k141_32_30

37. Thiazole phosphate synthesis (THZPSN)
   ATP + L-Cysteine + 1-deoxy-D-xylulose 5-phosphate + L-Tyrosine → 4-Hydroxy-benzyl alcohol + 4-Methyl-5-(2-phosphoethyl)-thiazole + L-Alanine + AMP + CO2 + H2O + H+ + Diphosphate  (cytosol)

38. Thiamine-phosphate diphosphorylase (TMPPP), EC 2.5.1.3
   2-Methyl-4-amino-5-hydroxymethylpyrimidine diphosphate + 4-Methyl-5-(2-phosphoethyl)-thiazole + H+ → Diphosphate + Thiamin monophosphate  (cytosol)

39. Thiamine-phosphate kinase (TMPK), EC 2.7.4.16
   ATP + Thiamin monophosphate → ADP + Thiamine diphosphate  (cytosol)
   Genes: k141_15_55 or k141_20_7 or k141_62_352

40. Thiamin pyrophosphatase (TDP), EC 3.6.1.-, 3.6.1.15
   H2O + Thiamine diphosphate → H+ + Phosphate + Thiamin monophosphate  (cytosol)
   Genes: k141_43_37

41. Aspartate 1-decarboxylase (ASP1DC), EC 4.1.1.11, 4.1.1.15
   L-Aspartate + H+ → Beta-Alanine + CO2  (cytosol)
   Genes: k141_51_73 or k141_53_114

42. Pantothenate synthase (PANTS), EC 6.3.2.1
   Beta-Alanine + ATP + (R)-Pantoate → AMP + H+ + (R)-Pantothenate + Diphosphate  (cytosol)
   Genes: k141_51_72

43. Pantothenate kinase (PNTK), EC 2.7.1.33
   ATP + (R)-Pantothenate → D-4'-Phosphopantothenate + ADP + H+  (cytosol)
   Genes: k141_17_10

44. Phosphopantothenate-cysteine ligase (PPNCL2), EC 6.3.2.5
   D-4'-Phosphopantothenate + CTP + L-Cysteine → N-((R)-4-Phosphopantothenoyl)-L-cysteine + CMP + H+ + Diphosphate  (cytosol)
   Genes: k141_62_393

45. Phosphopantothenoylcysteine decarboxylase (PPCDC), EC 4.1.1.36
   N-((R)-4-Phosphopantothenoyl)-L-cysteine + H+ → CO2 + Pantetheine 4'-phosphate  (cytosol)
   Genes: k141_62_393

46. Pantetheine-phosphate adenylyltransferase (PTPATi), EC 2.7.7.3
   ATP + H+ + Pantetheine 4'-phosphate → Dephospho-CoA + Diphosphate  (cytosol)
   Genes: k141_30_53

47. Dephospho-CoA kinase (DPCOAK), EC 2.7.1.24
   ATP + Dephospho-CoA → ADP + Coenzyme A + H+  (cytosol)
   Genes: k141_53_205

48. L-aspartate oxidase (ASPO3)
   L-Aspartate + Ubiquinone-8 → H+ + Iminoaspartate + Ubiquinol-8  (cytosol)
   Genes: k141_62_375

49. Quinolinate synthase (QULNS), EC 2.5.1.72
   Dihydroxyacetone phosphate + Iminoaspartate → 2 H2O + Phosphate + Quinolinate  (cytosol)
   Genes: k141_43_49

50. Nicotinate-nucleotide diphosphorylase (carboxylating) (NNDPR), EC 2.4.2.19
   2 H+ + 5-Phospho-alpha-D-ribose 1-diphosphate + Quinolinate → CO2 + Nicotinate D-ribonucleotide + Diphosphate  (cytosol)
   Genes: k141_35_9

51. L-aspartate oxidase (ASPO4)
   L-Aspartate + Menaquinone 8 → H+ + Iminoaspartate + Menaquinol 8  (cytosol)
   Genes: k141_62_375

52. L-aspartate oxidase (ASPO5), EC 1.5.99
   L-Aspartate + Fumarate → H+ + Iminoaspartate + Succinate  (cytosol)
   Genes: k141_62_375

53. L-aspartate oxidase (ASPO6), EC 1.4.3.16
   L-Aspartate + O2 → Hydrogen peroxide + H+ + Iminoaspartate  (cytosol)
   Genes: k141_62_375

54. Chorismate pyruvate lyase (CHRPL), EC 4.1.3.40
   Chorismate → 4-Hydroxybenzoate + Pyruvate  (cytosol)

55. 3,4-Dihydroxy-2-butanone-4-phosphate synthase (DB4PS), EC 4.1.99.12
   D-Ribulose 5-phosphate → 3,4-dihydroxy-2-butanone 4-phosphate + Formate  (cytosol)
   Genes: k141_68_145

56. Riboflavin synthase (RBFSa), EC 2.5.1.78, 2.5.1.9
   4-(1-D-Ribitylamino)-5-aminouracil + 3,4-dihydroxy-2-butanone 4-phosphate → 6,7-Dimethyl-8-(1-D-ribityl)lumazine + 2 H2O + Phosphate  (cytosol)
   Genes: k141_51_33 or k141_62_307 or (k141_51_33 and k141_62_307)

57. Riboflavin synthase (RBFSb), EC 2.5.1.9
   2 6,7-Dimethyl-8-(1-D-ribityl)lumazine → 4-(1-D-Ribitylamino)-5-aminouracil + Riboflavin C17H20N4O6  (cytosol)
   Genes: k141_51_33 or k141_62_307 or (k141_51_33 and k141_62_307)

58. Riboflavin kinase (RBFK), EC 2.7.1.26
   ATP + Riboflavin C17H20N4O6 → ADP + FMN C17H19N4O9P + H+  (cytosol)
   Genes: k141_51_76 or k141_68_28

59. FMN adenylyltransferase (FMNAT), EC 2.7.7.2
   ATP + FMN C17H19N4O9P + H+ → Flavin adenine dinucleotide oxidized + Diphosphate  (cytosol)
   Genes: k141_51_76 or k141_68_28

60. FMN reductase (FMNRx), EC 1.5.1.-, 1.5.1.36, 1.5.1.39, 1.5.1.41, 1.5.1.42
   FMN C17H19N4O9P + H+ + Nicotinamide adenine dinucleotide - reduced → Reduced FMN + Nicotinamide adenine dinucleotide  (cytosol)
   Genes: k141_72_172

61. FMN reductase (FMNRx2), EC 1.5.1.-, 1.5.1.38, 1.5.1.39
   FMN C17H19N4O9P + H+ + Nicotinamide adenine dinucleotide phosphate - reduced → Reduced FMN + Nicotinamide adenine dinucleotide phosphate  (cytosol)
   Genes: k141_68_112 or k141_72_172

62. Erythrose 4-phosphate dehydrogenase (E4PD), EC 1.2.1.72
   D-Erythrose 4-phosphate + H2O + Nicotinamide adenine dinucleotide ⇌ 4-Phospho-D-erythronate + 2 H+ + Nicotinamide adenine dinucleotide - reduced  (cytosol)
   Genes: k141_62_494

63. Erythronate 4-phosphate (4per) dehydrogenase (PERD), EC 1.1.1.290
   4-Phospho-D-erythronate + Nicotinamide adenine dinucleotide ⇌ H+ + Nicotinamide adenine dinucleotide - reduced + 2-Oxo-3-hydroxy-4-phosphobutanoate  (cytosol)
   Genes: k141_35_182 or k141_68_117

64. GDP diphosphokinase (GDPDPK), EC 2.7.6.5
   ATP + GDP → AMP + H+ + Guanosine 3',5'-bis(diphosphate)  (cytosol)
   Genes: k141_68_196 or k141_72_114

65. Guanosine-3',5'-bis(diphosphate) 3'-diphosphatase (PPGPPDP), EC 3.1.7.2
   H2O + Guanosine 3',5'-bis(diphosphate) → GDP + Diphosphate  (cytosol)
   Genes: k141_68_196 or k141_68_63

66. Glutathione oxidoreductase (GTHOr), EC 1.8.1.7
   Oxidized glutathione + H+ + Nicotinamide adenine dinucleotide phosphate - reduced ⇌ 2 Reduced glutathione + Nicotinamide adenine dinucleotide phosphate  (cytosol)
   Genes: k141_4_1

67. Glutathione hydralase (periplasmic) (GTHRDHpp), EC 3.4.19.13
   Reduced glutathione + H2O → Cys Gly + L-Glutamate  (periplasm)

68. GTP cyclohydrolase I (GTPCI), EC 3.5.4.16
   GTP + H2O → 2-Amino-4-hydroxy-6-(erythro-1,2,3-trihydroxypropyl)dihydropteridine triphosphate + Formate + H+  (cytosol)
   Genes: k141_43_38

69. Dihydroneopterin triphosphate pyrophosphatase (DNTPPA), EC 3.6.1.67
   2-Amino-4-hydroxy-6-(erythro-1,2,3-trihydroxypropyl)dihydropteridine triphosphate + H2O → Dihydroneopterin monophosphate + H+ + Diphosphate  (cytosol)
   Genes: k141_15_20 or k141_35_214 or k141_62_93

70. Dihydroneopterin monophosphate dephosphorylase (DNMPPA), EC 3.6.1.-
   Dihydroneopterin monophosphate + H2O → Dihydroneopterin + Phosphate  (cytosol)
   Genes: k141_15_20 or k141_20_44 or k141_35_214 or k141_62_93

71. Dihydroneopterin aldolase reversible (DHNPA2r), EC 4.1.2.25
   Dihydroneopterin ⇌ 6-hydroxymethyl dihydropterin + Glycolaldehyde  (cytosol)
   Genes: k141_59_1

72. 6-hydroxymethyl-dihydropterin pyrophosphokinase (HPPK2), EC 2.7.6.3
   6-hydroxymethyl dihydropterin + ATP → 6-hydroxymethyl-dihydropterin pyrophosphate + AMP + H+  (cytosol)
   Genes: k141_43_110

73. GTP cyclohydrolase II (25drapp) (GTPCII2), EC 3.5.4.25
   GTP + 3 H2O → 2,5-Diamino-6-(ribosylamino)-4-(3H)-pyrimidinone 5'-phosphate + Formate + 2 H+ + Diphosphate  (cytosol)
   Genes: k141_68_145

74. Diaminohydroxyphosphoribosylaminopryrimidine deaminase (25drapp) (DHPPDA2), EC 3.5.4.26
   2,5-Diamino-6-(ribosylamino)-4-(3H)-pyrimidinone 5'-phosphate + H2O + H+ → 5-Amino-6-(5'-phosphoribosylamino)uracil + Ammonium  (cytosol)

75. 5-amino-6-(5-phosphoribosylamino)uracil reductase (APRAUR), EC 1.1.1.193
   5-Amino-6-(5'-phosphoribosylamino)uracil + H+ + Nicotinamide adenine dinucleotide phosphate - reduced → 5-Amino-6-(5'-phosphoribitylamino)uracil + Nicotinamide adenine dinucleotide phosphate  (cytosol)
   Genes: k141_52_35

76. Pyrimidine phosphatase (PMDPHT), EC 3.1.3.-, 3.1.3.104
   5-Amino-6-(5'-phosphoribitylamino)uracil + H2O → 4-(1-D-Ribitylamino)-5-aminouracil + Phosphate  (cytosol)
   Genes: k141_51_33 and k141_62_307

77. GTP diphosphokinase (GTPDPK), EC 2.7.6.5
   ATP + GTP → AMP + Guanosine 3'-diphosphate 5'-triphosphate + H+  (cytosol)
   Genes: k141_68_196 or k141_72_114

78. Guanosine 3'-diphosphate 5'-triphosphate 3'-diphosphatase (GDPTPDP), EC 3.1.7.2
   Guanosine 3'-diphosphate 5'-triphosphate + H2O → GTP + Diphosphate  (cytosol)
   Genes: k141_68_196 or k141_68_63

79. Isochorismate synthase (ICHORS), EC 5.4.4.2
   Chorismate ⇌ Isochorismate  (cytosol)

80. L threonine kinase (LTHRK), EC 2.7.1.177
   ATP + L-Threonine → ADP + H+ + L-Threonine O-3-phosphate  (cytosol)
   Genes: k141_68_218

81. 3-methyl-2-oxobutanoate hydroxymethyltransferase (MOHMT), EC 2.1.2.11
   3-Methyl-2-oxobutanoate + H2O + 5,10-Methylenetetrahydrofolate → 2-Dehydropantoate + 5,6,7,8-Tetrahydrofolate  (cytosol)
   Genes: k141_20_31

82. 2-dehydropantoate 2-reductase (DPR), EC 1.1.1.169
   2-Dehydropantoate + H+ + Nicotinamide adenine dinucleotide phosphate - reduced → Nicotinamide adenine dinucleotide phosphate + (R)-Pantoate  (cytosol)
   Genes: k141_32_35

83. NAD diphosphatase (NADDP), EC 3.6.1.22, 3.6.1.9
   H2O + Nicotinamide adenine dinucleotide → AMP + 2 H+ + NMN  (cytosol)
   Genes: k141_34_3 or k141_53_160

84. Nicotinamide-nucleotide adenylyltransferase (NMNAT), EC 2.7.7.1, 2.7.7.18
   ATP + H+ + NMN → Nicotinamide adenine dinucleotide + Diphosphate  (cytosol)
   Genes: k141_68_163

85. Nicotinamide-nucleotide amidase (NMNDA), EC 3.5.1.42
   H2O + NMN → Ammonium + Nicotinate D-ribonucleotide  (cytosol)
   Genes: k141_35_184

86. NAD kinase (NADK), EC 2.7.1.23
   ATP + Nicotinamide adenine dinucleotide → ADP + H+ + Nicotinamide adenine dinucleotide phosphate  (cytosol)
   Genes: k141_40_45

87. NAD nucleosidase (NADN), EC 3.2.2.5, 3.2.2.6, 3.5.1.-
   H2O + Nicotinamide adenine dinucleotide → ADPribose + H+ + Nicotinamide  (cytosol)

88. NAD synthase (nh3) (NADS1), EC 6.3.1.5, 6.3.5.1
   ATP + Deamino-NAD+ + Ammonium → AMP + H+ + Nicotinamide adenine dinucleotide + Diphosphate  (cytosol)
   Genes: k141_15_44 or k141_4_35

89. 4-amino-2-methyl-5-phosphomethylpyrimidine synthetase (AMPMS2)
   5-amino-1-(5-phospho-D-ribosyl)imidazole + H2O + Nicotinamide adenine dinucleotide → 4-Amino-2-methyl-5-phosphomethylpyrimidine + 2 Formate + 3 H+ + Nicotinamide adenine dinucleotide - reduced  (cytosol)

90. Phosphomethylpyrimidine kinase (PMPK), EC 2.7.4.7
   4-Amino-2-methyl-5-phosphomethylpyrimidine + ATP → 2-Methyl-4-amino-5-hydroxymethylpyrimidine diphosphate + ADP  (cytosol)